De Novo Triacylglycerol Biosynthesis TG(14:1(9Z)/22:5(4Z,7Z,10Z,13Z,16Z)/20:5(5Z,8Z,11Z,14Z,17Z)) (SMP0021057, PW021932)

Organism: Homo sapiens
Category: Metabolite Pathway / Metabolic

Description
A triglyceride (TG, triacylglycerol, TAG, or triacylglyceride) is an ester derived from glycerol and three fatty acids. Triglycerides are the main constituents of body fat in humans and other animals, as well as vegetable fat. They are also present in the blood to enable the bidirectional transference of adipose fat and blood glucose from the liver, and are a major component of human skin oils. (Wikipedia) De novo biosynthesis of triglycerides is also known as the phosphatidic acid pathway, and it is mainly associated with the liver and adipose tissue. All membrane-localized enzymes are coloured dark green in the image. First, dihydroxyacetone phosphate (or glycerone phosphate) from glycolysis is used by the cytosolic enzyme glycerol-3-phosphate dehydrogenase [NAD(+)] to synthesize sn-glycerol 3-phosphate. Second, the mitochondrial outer membrane enzyme glycerol-3-phosphate acyltransferase esterifies an acyl-group to the sn-1 position of sn-glycerol 3-phosphate to form 1-acyl-sn-glycerol 3-phosphate (lysophosphatidic acid or LPA). The next three steps are localized to the endoplasmic reticulum membrane. The enzyme 1-acyl-sn-glycerol-3-phosphate acyltransferase converts LPA into phosphatidic acid (1,2-diacyl-sn-glycerol 3-phosphate) by esterifying an acyl-group to the sn-2 position of the glycerol backbone. Next, magnesium-dependent phosphatidate phosphatase catalyzes the conversion of phosphatidic acid into diacylglycerol. Last, the enzyme diacylglycerol O-acyltransferase synthesizes triacylglycerol from diacylglycerol and a fatty acyl-CoA.

Reactions and transport
1. NADH + Dihydroxyacetone phosphate + Hydrogen Ion => NAD + Glycerol 3-phosphate; catalyst: Glycerol-3-phosphate dehydrogenase [NAD(+)], cytoplasmic (GPD1)
2. Myristoleoyl-CoA + Glycerol 3-phosphate => Coenzyme A + LPA(14:1(9Z)/0:0); catalyst: Glycerol-3-phosphate acyltransferase 1, mitochondrial (GPAM)
3. Osbondoyl-CoA + LPA(14:1(9Z)/0:0) => Coenzyme A + PA(14:1(9Z)/22:5(4Z,7Z,10Z,13Z,16Z)); catalyst: 1-acyl-sn-glycerol-3-phosphate acyltransferase alpha (AGPAT1)
4. Water + PA(14:1(9Z)/22:5(4Z,7Z,10Z,13Z,16Z)) => DG(14:1(9Z)/22:5(4Z,7Z,10Z,13Z,16Z)/0:0) + Phosphate; catalyst: Phosphatidate phosphatase LPIN1 (LPIN1)
5. DG(14:1(9Z)/22:5(4Z,7Z,10Z,13Z,16Z)/0:0) + Eicosapentaenoyl-CoA => TG(14:1(9Z)/22:5(4Z,7Z,10Z,13Z,16Z)/20:5(5Z,8Z,11Z,14Z,17Z)) + Coenzyme A; catalyst: Diacylglycerol O-acyltransferase 1 (DGAT1)

Linked pathways
Glycolysis via Dihydroxyacetone phosphate

Proteins
Glycerol-3-phosphate acyltransferase 1, mitochondrial (GPAM, Q9HCL2); Glycerol-3-phosphate dehydrogenase [NAD(+)], cytoplasmic (GPD1, P21695); 1-acyl-sn-glycerol-3-phosphate acyltransferase alpha (AGPAT1, Q99943); Diacylglycerol O-acyltransferase 1 (DGAT1, O75907); Phosphatidate phosphatase LPIN1 (LPIN1, Q14693)

Metabolites
Coenzyme A; DG(14:1(9Z)/22:5(4Z,7Z,10Z,13Z,16Z)/0:0); Dihydroxyacetone phosphate; Eicosapentaenoyl-CoA; Glycerol 3-phosphate; Hydrogen Ion; LPA(14:1(9Z)/0:0); Myristoleoyl-CoA; NAD; NADH; Osbondoyl-CoA; PA(14:1(9Z)/22:5(4Z,7Z,10Z,13Z,16Z)); Phosphate; TG(14:1(9Z)/22:5(4Z,7Z,10Z,13Z,16Z)/20:5(5Z,8Z,11Z,14Z,17Z)); Water

References
PMID 18238778, PMID 21873652, PMID 16214399, PMID 8944226, PMID 24549054, PMID 7772607, PMID 14702039, PMID 17974005